One subsystem of AGORA2 Acidaminococcus sp BV3L6, a genome-scale metabolic model of Acidaminococcus sp BV3L6, version 2.01: 125 reactions and 103 genes.

reaction | equation | compartment | EC | gene rule | PMID
Demand for ATP, Cytosolic | ATP + Water -> ADP + proton + hydrogenphosphate | cytosol | - | - | -
DNA replication | -> DNA replication | cytosol | - | unknown genes and HMPREF1246_RS07380 and HMPREF1246_RS03060 and HMPREF1246_RS03065 and (HMPREF1246_RS05755 or HMPREF1246_RS07710) and HMPREF1246_RS06610 and HMPREF1246_RS01960 and HMPREF1246_RS03490 and unknown gene and HMPREF1246_RS09475 and HMPREF1246_RS03465 and HMPREF1246_RS00935 and HMPREF1246_RS00455 and unknown gene and (HMPREF1246_RS08125 or HMPREF1246_RS06615) and unknown genes and HMPREF1246_RS03450 and unknown gene and HMPREF1246_RS03405 and HMPREF1246_RS03485 and HMPREF1246_RS03090 | -
Protein biosynthesis | -> Protein biosynthesis | cytosol | - | (HMPREF1246_RS05135 or HMPREF1246_RS07090) and HMPREF1246_RS08820 and unknown gene and HMPREF1246_RS08730 and HMPREF1246_RS07320 and HMPREF1246_RS08770 and HMPREF1246_RS06835 and HMPREF1246_RS08330 and HMPREF1246_RS08745 and HMPREF1246_RS00955 and HMPREF1246_RS08750 and HMPREF1246_RS08810 and HMPREF1246_RS07630 and HMPREF1246_RS05040 and HMPREF1246_RS06850 and HMPREF1246_RS08785 and HMPREF1246_RS07300 and HMPREF1246_RS07305 and HMPREF1246_RS07325 and HMPREF1246_RS08755 and HMPREF1246_RS05820 and HMPREF1246_RS00440 and HMPREF1246_RS03385 and HMPREF1246_RS06305 and HMPREF1246_RS06485 and HMPREF1246_RS06400 and HMPREF1246_RS10300 and HMPREF1246_RS05150 and HMPREF1246_RS08760 and HMPREF1246_RS07280 and HMPREF1246_RS05685 and HMPREF1246_RS03175 and HMPREF1246_RS00960 and HMPREF1246_RS08295 and HMPREF1246_RS08850 and HMPREF1246_RS07225 and HMPREF1246_RS06895 and HMPREF1246_RS03235 and HMPREF1246_RS03240 and HMPREF1246_RS08865 and HMPREF1246_RS08795 and HMPREF1246_RS04985 and HMPREF1246_RS09480 and HMPREF1246_RS08780 and HMPREF1246_RS08775 and HMPREF1246_RS03230 and HMPREF1246_RS08815 and HMPREF1246_RS00485 and HMPREF1246_RS08335 and HMPREF1246_RS08740 and HMPREF1246_RS07095 and HMPREF1246_RS05880 and HMPREF1246_RS08765 and HMPREF1246_RS08875 and HMPREF1246_RS05520 and HMPREF1246_RS07230 and HMPREF1246_RS05065 and HMPREF1246_RS08635 and HMPREF1246_RS04325 and HMPREF1246_RS08855 and HMPREF1246_RS08860 and HMPREF1246_RS08735 and HMPREF1246_RS09470 and HMPREF1246_RS08805 and HMPREF1246_RS02710 and HMPREF1246_RS06060 and HMPREF1246_RS06845 and HMPREF1246_RS08830 and HMPREF1246_RS05145 and HMPREF1246_RS07295 and HMPREF1246_RS03210 and HMPREF1246_RS06865 and HMPREF1246_RS08790 and HMPREF1246_RS08800 and HMPREF1246_RS03550 and unknown gene and HMPREF1246_RS08825 | -
RNA transcription | -> RNA transcription | cytosol | - | HMPREF1246_RS05725 and unknown genes and HMPREF1246_RS05060 and HMPREF1246_RS05835 and HMPREF1246_RS03555 and HMPREF1246_RS07250 and HMPREF1246_RS07375 and HMPREF1246_RS07255 and unknown genes and HMPREF1246_RS08870 and HMPREF1246_RS00285 | -
Boundary reactions, cytosol, leaves the system: 4-Hydroxy-benzyl alcohol; 5-deoxyribose; Biotin.
Boundary reactions, cytosol, both ways: 4,5-dihydroxy-2,3-pentanedione; Produced biomass.
Boundary reactions, extracellular space, both ways: meso-2,6-Diaminoheptanedioate; 4-Aminobenzoate; L-cysteate(1-); Acetate; N-acetyl-D-glucosamine; Adenine; Adenosine; Adenosylcobalamin; L-alanine; Arbutin; L-arginine; Arsenobetaine; L-asparagine; Biotin; Butyrate; butanesulfonate; calcium(2+); Cadmium; cholesterol; Citrate; Chloride; Carbon dioxide; Co2+; chromate; crotonobetaine; Cu2+; L-cysteine; ethanesulfonate; Fe2+; Fe3+; Folate; Formate; D-Fructose; Fumarate; galactitol; D-Glucosamine; gamma-butyrobetaine; glycolaldehyde; D-glucose; L-glutamine; L-glutamate; Glutarate; Glycine; glycine betaine; Glycerol; Reduced glutathione; Guanine; proton; Hydrogen; Water; Hydrogen sulfide; hexanesulfonate; Hg2+; L-histidine; Hypoxanthine; L-isoleucine; Inosine; Isethionic acid; potassium; D-lactate; L-lactate; L-leucine; Maltose; D-Mannose; D-Methionine; L-methionine; L-methionine-R-sulfoxide; L-Methionine Sulfoxide; magnesium; Mn2+; D-Mannitol; 3-(n-Morpholino)Propanesulfonic Acid; Menaquinone 7; Menaquinone 8; methanesulfonate; Sodium; Ammonium; Nitrate; O2; octadecanoate (n-C18:0); Ornithine; Orotate; Lead; L-phenylalanine; Protoheme; hydrogenphosphate; (R)-Pantothenate; L-proline; Putrescine; Pyridoxamine; Pyridoxal; Pyridoxal 5-phosphate; Pyridoxine; Pyruvate; Riboflavin; Salicin; D-glucitol; L-serine; Siroheme; sulfate; Spermidine; Succinate; Sucrose; sulfoacetate; Taurine; Thiamin; Thymidine; Trehalose; L-tryptophan; tetradecanoate (n-C14:0); L-tyrosine; uracil; Urea; L-valine; Xanthine; Zinc.

Subsystem: Exchange/demand reaction